Glycolysis / Gluconeogenesis in an organism or community that the file does not name
Subsystem of PS_utrecht_gapfilled_RCH2-TRHL-2 (NJPBioInfoProjects/bf768_final_project_psimiae_database), a genome-scale metabolic model of an organism or community that the file does not name. It holds 13 reactions and 9 genes.
The model file names no subsystems; reactions are grouped by the subsystem or pathway that their identifiers have in BiGG, VMH, KEGG or MetaCyc, so a group may be only a fragment of its pathway.

1. Ethanol:NAD+ oxidoreductase, EC 1.1.1.71, 1.1.1.1
   NAD + Ethanol <-> NADH + H+ + Acetaldehyde  (cytosol)
   Genes: PS417_10340 and PS417_00270 and PS417_25740 and PS417_06905 and PS417_10880 and PS417_15850 and PS417_17420 and PS417_13380 and PS417_18270

2. D-glucose-6-phosphate aldose-ketose-isomerase, EC 5.3.1.9
   D-glucose-6-phosphate -> D-fructose-6-phosphate  (cytosol)

3. D-glyceraldehyde-3-phosphate aldose-ketose-isomerase, EC 5.3.1.1
   Glycerone-phosphate -> Glyceraldehyde3-phosphate  (cytosol)

4. D-Glyceraldehyde-3-phosphate:NAD+ oxidoreductase(phosphorylating), EC 1.2.1.12, 1.2.1.59
   Phosphate + NAD + Glyceraldehyde3-phosphate -> NADH + H+ + 1,3-Bisphospho-D-glycerate  (cytosol)

5. ATP:3-phospho-D-glycerate 1-phosphotransferase, EC 2.7.2.3
   ADP + 1,3-Bisphospho-D-glycerate -> 3-Phosphoglycerate + ATP  (cytosol)

6. 2-Phospho-D-glycerate 2,3-phosphomutase, EC 5.4.2.1, 5.4.2.12, 5.4.2.11
   3-Phosphoglycerate -> 2-Phospho-D-glycerate  (cytosol)

7. 2-phospho-D-glycerate hydro-lyase (phosphoenolpyruvate-forming), EC 4.2.1.11
   2-Phospho-D-glycerate -> Phosphoenolpyruvate + H2O  (cytosol)

8. ATP:pyruvate 2-O-phosphotransferase, EC 2.7.1.40
   ADP + Phosphoenolpyruvate + H+ -> Pyruvate + ATP  (cytosol)

9. (S)-Lactate:NAD+ oxidoreductase, EC 1.1.1.27
   Pyruvate + NADH + H+ -> L-Lactate + NAD  (cytosol)

10. D-glyceraldehyde-3-phosphate:ferredoxin oxidoreductase, EC 1.2.7.6, 1.2.7.5
   3 H+ + Reducedferredoxin + 3-Phosphoglycerate -> Glyceraldehyde3-phosphate + Oxidizedferredoxin + H2O  (cytosol)

11. fructose 6-phosphate aldolase
   Glyceraldehyde3-phosphate + Glycerone -> D-fructose-6-phosphate  (cytosol)

12. Acetate:CoA ligase (ADP-forming), EC 6.2.1.13
   Phosphate + Acetyl-CoA + ADP -> Acetate + CoA + ATP  (cytosol)

13. alpha-D-Glucose 1-phosphate 1,6-phosphomutase, EC 5.4.2.2, 5.4.2.5
   D-glucose-6-phosphate -> Glucose-1-phosphate  (cytosol)

Genes: PS417_10340, PS417_00270, PS417_25740, PS417_06905, PS417_10880, PS417_15850, PS417_17420, PS417_13380, PS417_18270